Fatty acid oxidation in Mus musculus (part 8 of 22)
Subsystem of Astrocyte with PAP GSMM (SchroederLabWSU/ecMMU1868-TPS), a genome-scale metabolic model of Mus musculus. It holds 2837 reactions and 84 genes.

reaction | equation | compartment | EC | gene rule | PMID
Carnitine O-palmitoyltransferase (reversible) | Coenzyme A + 0.0468729 prot_Q3UIM5 + 6Z,9Z,12Z,15Z,18Z-Tetracosapentaenoylcarnitine -> L-Carnitine + Tetracosa-6,9,12,15,18-All-Cis-Pentaenoyl Coenzyme A | cytoplasm | - | Cpt1b | -
Carnitine O-palmitoyltransferase | L-Carnitine + 0.540558 prot_A0A1D5RLH1 + Tetracosa-6,9,12,15,18-All-Cis-Pentaenoyl Coenzyme A -> Coenzyme A + 6Z,9Z,12Z,15Z,18Z-Tetracosapentaenoylcarnitine | cytoplasm | - | Cpt1c | -
Carnitine O-palmitoyltransferase (reversible) | Coenzyme A + 0.598714 prot_A0A1D5RLH1 + 6Z,9Z,12Z,15Z,18Z-Tetracosapentaenoylcarnitine -> L-Carnitine + Tetracosa-6,9,12,15,18-All-Cis-Pentaenoyl Coenzyme A | cytoplasm | - | Cpt1c | -
Carnitine O-palmitoyltransferase | L-Carnitine + 0.0469575 prot_A8ASF5 + Tetracosa-6,9,12,15,18-All-Cis-Pentaenoyl Coenzyme A -> Coenzyme A + 6Z,9Z,12Z,15Z,18Z-Tetracosapentaenoylcarnitine | cytoplasm | - | Cpt1a | -
Carnitine O-palmitoyltransferase (reversible) | Coenzyme A + 0.0469575 prot_A8ASF5 + 6Z,9Z,12Z,15Z,18Z-Tetracosapentaenoylcarnitine -> L-Carnitine + Tetracosa-6,9,12,15,18-All-Cis-Pentaenoyl Coenzyme A | cytoplasm | - | Cpt1a | -
Carnitine O-palmitoyltransferase | L-Carnitine + 0.0468729 prot_Q3UIM5 + (9Z,12Z,15Z,18Z)-Tetracosatetraenoyl Coenzyme A -> Coenzyme A + 9Z,12Z,15Z,18Z-Tetracosatetraenoylcarnitine | cytoplasm | - | Cpt1b | -
Carnitine O-palmitoyltransferase (reversible) | Coenzyme A + 0.0468729 prot_Q3UIM5 + 9Z,12Z,15Z,18Z-Tetracosatetraenoylcarnitine -> L-Carnitine + (9Z,12Z,15Z,18Z)-Tetracosatetraenoyl Coenzyme A | cytoplasm | - | Cpt1b | -
Carnitine O-palmitoyltransferase | L-Carnitine + 0.540558 prot_A0A1D5RLH1 + (9Z,12Z,15Z,18Z)-Tetracosatetraenoyl Coenzyme A -> Coenzyme A + 9Z,12Z,15Z,18Z-Tetracosatetraenoylcarnitine | cytoplasm | - | Cpt1c | -
Carnitine O-palmitoyltransferase (reversible) | Coenzyme A + 0.598714 prot_A0A1D5RLH1 + 9Z,12Z,15Z,18Z-Tetracosatetraenoylcarnitine -> L-Carnitine + (9Z,12Z,15Z,18Z)-Tetracosatetraenoyl Coenzyme A | cytoplasm | - | Cpt1c | -
Carnitine O-palmitoyltransferase | L-Carnitine + 0.0469575 prot_A8ASF5 + (9Z,12Z,15Z,18Z)-Tetracosatetraenoyl Coenzyme A -> Coenzyme A + 9Z,12Z,15Z,18Z-Tetracosatetraenoylcarnitine | cytoplasm | - | Cpt1a | -
Carnitine O-palmitoyltransferase (reversible) | Coenzyme A + 0.0469575 prot_A8ASF5 + 9Z,12Z,15Z,18Z-Tetracosatetraenoylcarnitine -> L-Carnitine + (9Z,12Z,15Z,18Z)-Tetracosatetraenoyl Coenzyme A | cytoplasm | - | Cpt1a | -
Carnitine O-palmitoyltransferase | L-Carnitine + 0.0468729 prot_Q3UIM5 + Eicosa-5,8,11,14,17-All-Cis-Pentaenoyl Coenzyme A -> Coenzyme A + 5Z,8Z,11Z,14Z,17Z-Eicosapentaenoylcarnitine | cytoplasm | - | Cpt1b | -
Carnitine O-palmitoyltransferase (reversible) | Coenzyme A + 0.0468729 prot_Q3UIM5 + 5Z,8Z,11Z,14Z,17Z-Eicosapentaenoylcarnitine -> L-Carnitine + Eicosa-5,8,11,14,17-All-Cis-Pentaenoyl Coenzyme A | cytoplasm | - | Cpt1b | -
Carnitine O-palmitoyltransferase | L-Carnitine + 0.540558 prot_A0A1D5RLH1 + Eicosa-5,8,11,14,17-All-Cis-Pentaenoyl Coenzyme A -> Coenzyme A + 5Z,8Z,11Z,14Z,17Z-Eicosapentaenoylcarnitine | cytoplasm | - | Cpt1c | -
Carnitine O-palmitoyltransferase (reversible) | Coenzyme A + 0.598714 prot_A0A1D5RLH1 + 5Z,8Z,11Z,14Z,17Z-Eicosapentaenoylcarnitine -> L-Carnitine + Eicosa-5,8,11,14,17-All-Cis-Pentaenoyl Coenzyme A | cytoplasm | - | Cpt1c | -
Carnitine O-palmitoyltransferase | L-Carnitine + 0.0469575 prot_A8ASF5 + Eicosa-5,8,11,14,17-All-Cis-Pentaenoyl Coenzyme A -> Coenzyme A + 5Z,8Z,11Z,14Z,17Z-Eicosapentaenoylcarnitine | cytoplasm | - | Cpt1a | -
Carnitine O-palmitoyltransferase (reversible) | Coenzyme A + 0.0469575 prot_A8ASF5 + 5Z,8Z,11Z,14Z,17Z-Eicosapentaenoylcarnitine -> L-Carnitine + Eicosa-5,8,11,14,17-All-Cis-Pentaenoyl Coenzyme A | cytoplasm | - | Cpt1a | -
Carnitine O-palmitoyltransferase | L-Carnitine + 0.0469575 prot_A8ASF5 + Myristoyl Coenzyme A -> Coenzyme A + Tetradecenoylcarnitine(5) | cytoplasm | - | Cpt1a | -
Transport of myristoyl carnitine into extra cellular space | Tetradecenoylcarnitine(5) [cytoplasm] -> Tetradecenoylcarnitine(5) [extracellular] | several | - | - | -
Carnitine O-palmitoyltransferase (reversible) | Coenzyme A + 0.0469575 prot_A8ASF5 + Tetradecenoylcarnitine(5) -> L-Carnitine + Myristoyl Coenzyme A | cytoplasm | - | Cpt1a | -
Carnitine O-palmitoyltransferase | L-Carnitine + 0.0468729 prot_Q3UIM5 + Myristoyl Coenzyme A -> Coenzyme A + Tetradecenoylcarnitine(5) | cytoplasm | - | Cpt1b | -
Carnitine O-palmitoyltransferase (reversible) | Coenzyme A + 0.0468729 prot_Q3UIM5 + Tetradecenoylcarnitine(5) -> L-Carnitine + Myristoyl Coenzyme A | cytoplasm | - | Cpt1b | -
Carnitine O-palmitoyltransferase | L-Carnitine + 0.540558 prot_A0A1D5RLH1 + Myristoyl Coenzyme A -> Coenzyme A + Tetradecenoylcarnitine(5) | cytoplasm | - | Cpt1c | -
Carnitine O-palmitoyltransferase (reversible) | Coenzyme A + 0.598714 prot_A0A1D5RLH1 + Tetradecenoylcarnitine(5) -> L-Carnitine + Myristoyl Coenzyme A | cytoplasm | - | Cpt1c | -
Carnitine O-palmitoyltransferase | L-Carnitine + 0.0469575 prot_A8ASF5 + 11Z-Octadecenoyl Coenzyme A -> Coenzyme A + Octadecenoylcarnitine(7) | cytoplasm | - | Cpt1a | -
Carnitine O-palmitoyltransferase (reversible) | Coenzyme A + 0.0469575 prot_A8ASF5 + Octadecenoylcarnitine(7) -> L-Carnitine + 11Z-Octadecenoyl Coenzyme A | cytoplasm | - | Cpt1a | -
Carnitine O-palmitoyltransferase | L-Carnitine + 0.540558 prot_A0A1D5RLH1 + 11Z-Octadecenoyl Coenzyme A -> Coenzyme A + Octadecenoylcarnitine(7) | cytoplasm | - | Cpt1c | -
Carnitine O-palmitoyltransferase (reversible) | Coenzyme A + 0.598714 prot_A0A1D5RLH1 + Octadecenoylcarnitine(7) -> L-Carnitine + 11Z-Octadecenoyl Coenzyme A | cytoplasm | - | Cpt1c | -
Carnitine O-palmitoyltransferase | L-Carnitine + 0.0468729 prot_Q3UIM5 + 11Z-Octadecenoyl Coenzyme A -> Coenzyme A + Octadecenoylcarnitine(7) | cytoplasm | - | Cpt1b | -
Carnitine O-palmitoyltransferase (reversible) | Coenzyme A + 0.0468729 prot_Q3UIM5 + Octadecenoylcarnitine(7) -> L-Carnitine + 11Z-Octadecenoyl Coenzyme A | cytoplasm | - | Cpt1b | -
Palmitoyl Coenzyme A:L-Carnitine O-Palmitoyltransferase | L-Carnitine + Proton + Malonyl Coenzyme A + 0.0132414 prot_A2A8E7 + 0.0469575 prot_A8ASF5 -> Malonyl-Carnitin + Coenzyme A | cytoplasm | - | Cpt1a and Cpt2 | -
Palmitoyl Coenzyme A:L-Carnitine O-Palmitoyltransferase (reversible) | Malonyl-Carnitin + Coenzyme A + 0.0132414 prot_A2A8E7 + 0.0469575 prot_A8ASF5 -> L-Carnitine + Proton + Malonyl Coenzyme A | cytoplasm | - | Cpt1a and Cpt2 | -
Active transport (reversible) | L-Carnitine [cytoplasm] + Propanoyl Coenzyme A [mitochondrion] -> L-Carnitine [mitochondrion] + Propanoyl Coenzyme A [cytoplasm] | several | - | - | -
Heptadecanoate transport into the mitochondria (reversible) | L-Carnitine [mitochondrion] + Heptadecanoyl Coenzyme A [mitochondrion] + 0.0132414 prot_A2A8E7 [cytoplasm] -> Coenzyme A [mitochondrion] + Heptadecanoylcarnitine [mitochondrion] | several | - | Cpt2 | -
Heptadecanoate transport into the mitochondria | Coenzyme A [mitochondrion] + Heptadecanoylcarnitine [mitochondrion] + 0.0132414 prot_A2A8E7 [cytoplasm] -> L-Carnitine [mitochondrion] + Heptadecanoyl Coenzyme A [mitochondrion] | several | - | Cpt2 | -
Carnitine transferase (reversible) | L-Carnitine [mitochondrion] + (6Z,9Z)-Octadecadienoyl Coenzyme A [mitochondrion] + 0.0132414 prot_A2A8E7 [cytoplasm] -> Coenzyme A [mitochondrion] + 6Z,9Z-Octadecadienoylcarnitine [mitochondrion] | several | - | Cpt2 | -
Carnitine transferase | Coenzyme A [mitochondrion] + 6Z,9Z-Octadecadienoylcarnitine [mitochondrion] + 0.0132414 prot_A2A8E7 [cytoplasm] -> L-Carnitine [mitochondrion] + (6Z,9Z)-Octadecadienoyl Coenzyme A [mitochondrion] | several | - | Cpt2 | -
Carnitine transferase (reversible) | L-Carnitine [mitochondrion] + Linoleic Coenzyme A [mitochondrion] + 0.0132414 prot_A2A8E7 [cytoplasm] -> Coenzyme A [mitochondrion] + Linoleyl Carnitine [mitochondrion] | several | - | Cpt2 | -
Carnitine transferase | Coenzyme A [mitochondrion] + Linoleyl Carnitine [mitochondrion] + 0.0132414 prot_A2A8E7 [cytoplasm] -> L-Carnitine [mitochondrion] + Linoleic Coenzyme A [mitochondrion] | several | - | Cpt2 | -
Carnitine transferase (reversible) | L-Carnitine [mitochondrion] + Alpha-Linolenoyl Coenzyme A [mitochondrion] + 0.0132414 prot_A2A8E7 [cytoplasm] -> Coenzyme A [mitochondrion] + Alpha-Linolenyl Carnitine [mitochondrion] | several | - | Cpt2 | -
Carnitine transferase | Coenzyme A [mitochondrion] + Alpha-Linolenyl Carnitine [mitochondrion] + 0.0132414 prot_A2A8E7 [cytoplasm] -> L-Carnitine [mitochondrion] + Alpha-Linolenoyl Coenzyme A [mitochondrion] | several | - | Cpt2 | -
Carnitine transferase (reversible) | L-Carnitine [mitochondrion] + Gamma-Linolenoyl Coenzyme A [mitochondrion] + 0.0132414 prot_A2A8E7 [cytoplasm] -> Coenzyme A [mitochondrion] + Gamma-Linolenoylcarnitine [mitochondrion] | several | - | Cpt2 | -
Carnitine transferase | Coenzyme A [mitochondrion] + Gamma-Linolenoylcarnitine [mitochondrion] + 0.0132414 prot_A2A8E7 [cytoplasm] -> L-Carnitine [mitochondrion] + Gamma-Linolenoyl Coenzyme A [mitochondrion] | several | - | Cpt2 | -
Transport of 11-Octadecenoyl Carnitine into the Mitochondrial Matrix (reversible) | L-Carnitine [mitochondrion] + 11-Octadecenoyl Coenzyme A [mitochondrion] + 0.0132414 prot_A2A8E7 [cytoplasm] -> Coenzyme A [mitochondrion] + 11-Octadecenoyl Carnitine [mitochondrion] | several | - | Cpt2 | -
Transport of 11-octadecenoyl carnitine into the mitochondrial matrix (reversible) | 11-Octadecenoyl Carnitine [mitochondrion] + 0.99028 prot_Q7TPW6 [cytoplasm] -> 11-Octadecenoyl Carnitine [cytoplasm] | several | - | Slc25a20 | -
Transport of 11-octadecenoyl carnitine into the mitochondrial matrix | 11-Octadecenoyl Carnitine [cytoplasm] + 0.99028 prot_Q7TPW6 [cytoplasm] -> 11-Octadecenoyl Carnitine [mitochondrion] | several | - | Slc25a20 | -
Transport of 11-Octadecenoyl Carnitine into the Mitochondrial Matrix | Coenzyme A [mitochondrion] + 11-Octadecenoyl Carnitine [mitochondrion] + 0.0132414 prot_A2A8E7 [cytoplasm] -> L-Carnitine [mitochondrion] + 11-Octadecenoyl Coenzyme A [mitochondrion] | several | - | Cpt2 | -
Transport of Octadecenoyl Coenzyme A into Mitochondrial Matrix (reversible) | L-Carnitine [mitochondrion] + Octadecenoyl Coenzyme A [mitochondrion] + 0.0132414 prot_A2A8E7 [cytoplasm] -> Coenzyme A [mitochondrion] + Octadecenoyl Carnitine (Hypothetical, Position Of Double Bond Unknown) [mitochondrion] | several | - | Cpt2 | -
Transport of Octadecenoyl Coenzyme A into Mitochondrial Matrix | Coenzyme A [mitochondrion] + Octadecenoyl Carnitine (Hypothetical, Position Of Double Bond Unknown) [mitochondrion] + 0.0132414 prot_A2A8E7 [cytoplasm] -> L-Carnitine [mitochondrion] + Octadecenoyl Coenzyme A [mitochondrion] | several | - | Cpt2 | -
Pentadecanoate transport into the mitochondria (reversible) | L-Carnitine [mitochondrion] + 0.0132414 prot_A2A8E7 [cytoplasm] + Pentadecanoyl Coenzyme A [mitochondrion] -> Coenzyme A [mitochondrion] + Pentadecanoylcarnitine [mitochondrion] | several | - | Cpt2 | -
Pentadecanoate transport into the mitochondria | Coenzyme A [mitochondrion] + 0.0132414 prot_A2A8E7 [cytoplasm] + Pentadecanoylcarnitine [mitochondrion] -> L-Carnitine [mitochondrion] + Pentadecanoyl Coenzyme A [mitochondrion] | several | - | Cpt2 | -
R group transport into the mitochondria (reversible) | R Total 3 Coenzyme A [mitochondrion] + L-Carnitine [mitochondrion] + 0.0132414 prot_A2A8E7 [cytoplasm] -> R Total 3 Carnitine [mitochondrion] + Coenzyme A [mitochondrion] | several | - | Cpt2 | -
R group transport into the mitochondria | R Total 3 Carnitine [mitochondrion] + Coenzyme A [mitochondrion] + 0.0132414 prot_A2A8E7 [cytoplasm] -> R Total 3 Coenzyme A [mitochondrion] + L-Carnitine [mitochondrion] | several | - | Cpt2 | -
Carnitine transferase (reversible) | L-Carnitine [mitochondrion] + 0.0132414 prot_A2A8E7 [cytoplasm] + Stearidonoyl Coenzyme A [mitochondrion] -> Coenzyme A [mitochondrion] + 6Z,9Z,12Z,15Z-Octadecatetraenoylcarnitine [mitochondrion] | several | - | Cpt2 | -
Carnitine transferase | Coenzyme A [mitochondrion] + 0.0132414 prot_A2A8E7 [cytoplasm] + 6Z,9Z,12Z,15Z-Octadecatetraenoylcarnitine [mitochondrion] -> L-Carnitine [mitochondrion] + Stearidonoyl Coenzyme A [mitochondrion] | several | - | Cpt2 | -
Carnitine transferase (reversible) | L-Carnitine [mitochondrion] + 0.0132414 prot_A2A8E7 [cytoplasm] + (9Z,12Z,15Z,18Z,21Z)-Tetracosapentaenoyl Coenzyme A [mitochondrion] -> Coenzyme A [mitochondrion] + 9Z,12Z,15Z,18Z,21Z-Tetracosapentaenoylcarnitine [mitochondrion] | several | - | Cpt2 | -
Carnitine transferase | Coenzyme A [mitochondrion] + 0.0132414 prot_A2A8E7 [cytoplasm] + 9Z,12Z,15Z,18Z,21Z-Tetracosapentaenoylcarnitine [mitochondrion] -> L-Carnitine [mitochondrion] + (9Z,12Z,15Z,18Z,21Z)-Tetracosapentaenoyl Coenzyme A [mitochondrion] | several | - | Cpt2 | -
Carnitine transferase (reversible) | L-Carnitine [mitochondrion] + 0.0132414 prot_A2A8E7 [cytoplasm] + Tetracosa-6,9,12,15,18-All-Cis-Pentaenoyl Coenzyme A [mitochondrion] -> Coenzyme A [mitochondrion] + 6Z,9Z,12Z,15Z,18Z-Tetracosapentaenoylcarnitine [mitochondrion] | several | - | Cpt2 | -
Carnitine transferase | Coenzyme A [mitochondrion] + 0.0132414 prot_A2A8E7 [cytoplasm] + 6Z,9Z,12Z,15Z,18Z-Tetracosapentaenoylcarnitine [mitochondrion] -> L-Carnitine [mitochondrion] + Tetracosa-6,9,12,15,18-All-Cis-Pentaenoyl Coenzyme A [mitochondrion] | several | - | Cpt2 | -
Carnitine transferase (reversible) | L-Carnitine [mitochondrion] + 0.0132414 prot_A2A8E7 [cytoplasm] + (9Z,12Z,15Z,18Z)-Tetracosatetraenoyl Coenzyme A [mitochondrion] -> Coenzyme A [mitochondrion] + 9Z,12Z,15Z,18Z-Tetracosatetraenoylcarnitine [mitochondrion] | several | - | Cpt2 | -
Carnitine transferase | Coenzyme A [mitochondrion] + 0.0132414 prot_A2A8E7 [cytoplasm] + 9Z,12Z,15Z,18Z-Tetracosatetraenoylcarnitine [mitochondrion] -> L-Carnitine [mitochondrion] + (9Z,12Z,15Z,18Z)-Tetracosatetraenoyl Coenzyme A [mitochondrion] | several | - | Cpt2 | -
Carnitine transferase (reversible) | L-Carnitine [mitochondrion] + 0.0132414 prot_A2A8E7 [cytoplasm] + Eicosa-5,8,11,14,17-All-Cis-Pentaenoyl Coenzyme A [mitochondrion] -> Coenzyme A [mitochondrion] + 5Z,8Z,11Z,14Z,17Z-Eicosapentaenoylcarnitine [mitochondrion] | several | - | Cpt2 | -
Carnitine transferase | Coenzyme A [mitochondrion] + 0.0132414 prot_A2A8E7 [cytoplasm] + 5Z,8Z,11Z,14Z,17Z-Eicosapentaenoylcarnitine [mitochondrion] -> L-Carnitine [mitochondrion] + Eicosa-5,8,11,14,17-All-Cis-Pentaenoyl Coenzyme A [mitochondrion] | several | - | Cpt2 | -
Carnitine transferase (reversible) | L-Carnitine [mitochondrion] + 0.0132414 prot_A2A8E7 [cytoplasm] + Myristoyl Coenzyme A [mitochondrion] -> Coenzyme A [mitochondrion] + Tetradecenoylcarnitine(5) [mitochondrion] | several | - | Cpt2 | -
Carnitine transferase | Coenzyme A [mitochondrion] + 0.0132414 prot_A2A8E7 [cytoplasm] + Tetradecenoylcarnitine(5) [mitochondrion] -> L-Carnitine [mitochondrion] + Myristoyl Coenzyme A [mitochondrion] | several | - | Cpt2 | -
Palmitoyl Coenzyme A:L-Carnitine O-Palmitoyltransferase | L-Carnitine [mitochondrion] + Proton [mitochondrion] + Malonyl Coenzyme A [mitochondrion] + 0.0132414 prot_A2A8E7 [cytoplasm] + 0.0469575 prot_A8ASF5 [cytoplasm] -> Malonyl-Carnitin [mitochondrion] + Coenzyme A [mitochondrion] | several | - | Cpt1a and Cpt2 | -
Palmitoyl Coenzyme A:L-Carnitine O-Palmitoyltransferase (reversible) | Malonyl-Carnitin [mitochondrion] + Coenzyme A [mitochondrion] + 0.0132414 prot_A2A8E7 [cytoplasm] + 0.0469575 prot_A8ASF5 [cytoplasm] -> L-Carnitine [mitochondrion] + Proton [mitochondrion] + Malonyl Coenzyme A [mitochondrion] | several | - | Cpt1a and Cpt2 | -
Octanoyl-CoA:L-carnitine O-octanoyltransferase EC:2.3.1.137 (reversible) | L-Carnitine [mitochondrion] + Octanoyl Coenzyme A (N-C8:0 Coenzyme A) [mitochondrion] + 9.24763 prot_Q9QZZ3 [cytoplasm] -> Octanoyl Carnitine [mitochondrion] + Coenzyme A [mitochondrion] | several | - | Crot | -
Octanoyl-CoA:L-carnitine O-octanoyltransferase EC:2.3.1.137 | Octanoyl Carnitine [mitochondrion] + Coenzyme A [mitochondrion] + 13.859 prot_Q9QZZ3 [cytoplasm] -> L-Carnitine [mitochondrion] + Octanoyl Coenzyme A (N-C8:0 Coenzyme A) [mitochondrion] | several | - | Crot | -
Active transport | L-Carnitine [mitochondrion] + Propanoyl Coenzyme A [cytoplasm] -> L-Carnitine [cytoplasm] + Propanoyl Coenzyme A [mitochondrion] | several | - | - | -
Trans-Oct-2-Enoyl Coenzyme A Reductase | Nicotinamide Adenine Dinucleotide Phosphate [mitochondrion] + Octanoyl Coenzyme A (N-C8:0 Coenzyme A) [mitochondrion] + 0.77893 prot_A2A845 [cytoplasm] -> (2E)-Octenoyl Coenzyme A [mitochondrion] + Proton [mitochondrion] + Nicotinamide Adenine Dinucleotide Phosphate - Reduced [mitochondrion] | several | - | Mecr | -
Acyl-CoA Oxidase | Octanoyl Coenzyme A (N-C8:0 Coenzyme A) [mitochondrion] + 0.285268 prot_A0A0J9YVH1 [cytoplasm] + Ubiquinone-10 [mitochondrion] -> (2E)-Octenoyl Coenzyme A [mitochondrion] + Ubiquinol-10 [mitochondrion] | several | - | Acox3 | -
Acyl-CoA Oxidase | Octanoyl Coenzyme A (N-C8:0 Coenzyme A) [mitochondrion] + 5.60607 prot_A2A848 [cytoplasm] + Ubiquinone-10 [mitochondrion] -> (2E)-Octenoyl Coenzyme A [mitochondrion] + Ubiquinol-10 [mitochondrion] | several | - | Acox1 | -
Beta oxidation of long chain fatty acid | Coenzyme A [mitochondrion] + Flavin Adenine Dinucleotide Oxidized [mitochondrion] + Water [mitochondrion] + Nicotinamide Adenine Dinucleotide [mitochondrion] + 0.000219595 prot_A0A0G2JER1 [cytoplasm] + 0.00336015 prot_B1AR28 [cytoplasm] + 0.00405221 prot_Q8BMS1 [cytoplasm] + Myristoyl Coenzyme A [mitochondrion] -> Acetyl Coenzyme A [mitochondrion] + Lauroyl Coenzyme A [mitochondrion] + Flavin Adenine Dinucleotide Reduced [mitochondrion] + Proton [mitochondrion] + Nicotinamide Adenine Dinucleotide - Reduced [mitochondrion] | several | - | Acadvl and Hadha and Hadhb | -
Beta oxidation of long chain fatty acid | 6 Coenzyme A [mitochondrion] + 6 Flavin Adenine Dinucleotide Oxidized [mitochondrion] + 6 Water [mitochondrion] + 6 Nicotinamide Adenine Dinucleotide [mitochondrion] + 516.832 prot_Q07417 [cytoplasm] + Myristoyl Coenzyme A [mitochondrion] -> 7 Acetyl Coenzyme A [mitochondrion] + 6 Flavin Adenine Dinucleotide Reduced [mitochondrion] + 6 Proton [mitochondrion] + 6 Nicotinamide Adenine Dinucleotide - Reduced [mitochondrion] | several | - | Acads | -
Beta oxidation of long chain fatty acid | 6 Coenzyme A [mitochondrion] + 6 Flavin Adenine Dinucleotide Oxidized [mitochondrion] + 6 Water [mitochondrion] + 6 Nicotinamide Adenine Dinucleotide [mitochondrion] + 47.3706 prot_Q8BJT5 [cytoplasm] + Myristoyl Coenzyme A [mitochondrion] -> 7 Acetyl Coenzyme A [mitochondrion] + 6 Flavin Adenine Dinucleotide Reduced [mitochondrion] + 6 Proton [mitochondrion] + 6 Nicotinamide Adenine Dinucleotide - Reduced [mitochondrion] | several | - | Acadm | -
Fatty Acid Beta Oxidation (C14->C14Oh), Mitochondrial | Flavin Adenine Dinucleotide Oxidized [mitochondrion] + Water [mitochondrion] + 0.00336015 prot_B1AR28 [cytoplasm] + 0.00405221 prot_Q8BMS1 [cytoplasm] + Myristoyl Coenzyme A [mitochondrion] -> (S)-3-Hydroxytetradecanoyl Coenzyme A [mitochondrion] + Flavin Adenine Dinucleotide Reduced [mitochondrion] | several | - | Acadvl and Hadha | -
Medium-Chain Acyl Coenzyme A Dehydrogenase | Flavin Adenine Dinucleotide Oxidized [mitochondrion] + 2.56323 prot_B1AR28 [cytoplasm] + Myristoyl Coenzyme A [mitochondrion] -> (2E)-Tetradecenoyl Coenzyme A [mitochondrion] + Flavin Adenine Dinucleotide Reduced [mitochondrion] | several | - | Acadvl | -
Trans-Tetradec-2-Enoyl Coenzyme A Reductase (reversible) | (2E)-Tetradecenoyl Coenzyme A [mitochondrion] + Proton [mitochondrion] + Nicotinamide Adenine Dinucleotide Phosphate - Reduced [mitochondrion] + 0.821066 prot_D6RHN4 [cytoplasm] -> Nicotinamide Adenine Dinucleotide Phosphate [mitochondrion] + Myristoyl Coenzyme A [mitochondrion] | several | - | Pecr | -
Medium-Chain Acyl Coenzyme A Dehydrogenase | Flavin Adenine Dinucleotide Oxidized [mitochondrion] + 71.26 prot_A0A0R4J083 [cytoplasm] + Myristoyl Coenzyme A [mitochondrion] -> (2E)-Tetradecenoyl Coenzyme A [mitochondrion] + Flavin Adenine Dinucleotide Reduced [mitochondrion] | several | - | Acadl | -
Trans-Tetradec-2-Enoyl Coenzyme A Reductase (reversible) | (2E)-Tetradecenoyl Coenzyme A [mitochondrion] + Proton [mitochondrion] + Nicotinamide Adenine Dinucleotide Phosphate - Reduced [mitochondrion] + 0.251741 prot_A2A845 [cytoplasm] -> Nicotinamide Adenine Dinucleotide Phosphate [mitochondrion] + Myristoyl Coenzyme A [mitochondrion] | several | - | Mecr | -
Medium-Chain Acyl Coenzyme A Dehydrogenase | Flavin Adenine Dinucleotide Oxidized [mitochondrion] + 89.5649 prot_Q8BJT5 [cytoplasm] + Myristoyl Coenzyme A [mitochondrion] -> (2E)-Tetradecenoyl Coenzyme A [mitochondrion] + Flavin Adenine Dinucleotide Reduced [mitochondrion] | several | - | Acadm | -
(S)-3-Hydroxytetradecanoyl Coenzyme A Hydro-Lyase | (2E)-Tetradecenoyl Coenzyme A [mitochondrion] + Water [mitochondrion] + 0.00154275 prot_Q8BH95 [cytoplasm] + 0.00405221 prot_Q8BMS1 [cytoplasm] + 0.00157104 prot_Q9R0Z4 [cytoplasm] -> (S)-3-Hydroxytetradecanoyl Coenzyme A [mitochondrion] | several | - | Hadha and Ehhadh and Echs1 | -
Medium-Chain Acyl Coenzyme A Dehydrogenase | Flavin Adenine Dinucleotide Oxidized [mitochondrion] + 0.240008 prot_Q8BTY0 [cytoplasm] + Myristoyl Coenzyme A [mitochondrion] -> (2E)-Tetradecenoyl Coenzyme A [mitochondrion] + Flavin Adenine Dinucleotide Reduced [mitochondrion] | several | - | Acad9 | -
Trans-Tetradec-2-Enoyl Coenzyme A Reductase | Nicotinamide Adenine Dinucleotide Phosphate [mitochondrion] + 0.821066 prot_D6RHN4 [cytoplasm] + Myristoyl Coenzyme A [mitochondrion] -> (2E)-Tetradecenoyl Coenzyme A [mitochondrion] + Proton [mitochondrion] + Nicotinamide Adenine Dinucleotide Phosphate - Reduced [mitochondrion] | several | - | Pecr | -
Trans-Tetradec-2-Enoyl Coenzyme A Reductase | Nicotinamide Adenine Dinucleotide Phosphate [mitochondrion] + 0.507425 prot_A2A845 [cytoplasm] + Myristoyl Coenzyme A [mitochondrion] -> (2E)-Tetradecenoyl Coenzyme A [mitochondrion] + Proton [mitochondrion] + Nicotinamide Adenine Dinucleotide Phosphate - Reduced [mitochondrion] | several | - | Mecr | -
Acyl-CoA Oxidase | 0.181305 prot_A0A0J9YVH1 [cytoplasm] + Ubiquinone-10 [mitochondrion] + Myristoyl Coenzyme A [mitochondrion] -> (2E)-Tetradecenoyl Coenzyme A [mitochondrion] + Ubiquinol-10 [mitochondrion] | several | - | Acox3 | -
Acyl-CoA Oxidase | 5.60607 prot_A2A848 [cytoplasm] + Ubiquinone-10 [mitochondrion] + Myristoyl Coenzyme A [mitochondrion] -> (2E)-Tetradecenoyl Coenzyme A [mitochondrion] + Ubiquinol-10 [mitochondrion] | several | - | Acox1 | -
Transport into the mitochondria (carnitine) (reversible) | 0.99028 prot_Q7TPW6 [cytoplasm] + Tetradecenoylcarnitine(5) [mitochondrion] -> Tetradecenoylcarnitine(5) [cytoplasm] | several | - | Slc25a20 | -
Transport into the mitochondria (carnitine) | 0.99028 prot_Q7TPW6 [cytoplasm] + Tetradecenoylcarnitine(5) [cytoplasm] -> Tetradecenoylcarnitine(5) [mitochondrion] | several | - | Slc25a20 | -
Beta oxidation of fatty acid | Coenzyme A [mitochondrion] + Water [mitochondrion] + Nicotinamide Adenine Dinucleotide [mitochondrion] + 516.832 prot_Q07417 [cytoplasm] + Eicosa-5,8,11,14,17-All-Cis-Pentaenoyl Coenzyme A [mitochondrion] -> Acetyl Coenzyme A [mitochondrion] + Proton [mitochondrion] + Nicotinamide Adenine Dinucleotide - Reduced [mitochondrion] + Stearidonoyl Coenzyme A [mitochondrion] | several | - | Acads | -
Beta oxidation of fatty acid | 5 Coenzyme A [mitochondrion] + Flavin Adenine Dinucleotide Oxidized [mitochondrion] + 5 Water [mitochondrion] + 5 Nicotinamide Adenine Dinucleotide [mitochondrion] + 516.832 prot_Q07417 [cytoplasm] + Stearidonoyl Coenzyme A [mitochondrion] -> 5 Acetyl Coenzyme A [mitochondrion] + Flavin Adenine Dinucleotide Reduced [mitochondrion] + 5 Proton [mitochondrion] + 5 Nicotinamide Adenine Dinucleotide - Reduced [mitochondrion] + Octanoyl Coenzyme A (N-C8:0 Coenzyme A) [mitochondrion] | several | - | Acads | -
Fatty Acid Beta Oxidation (C18:4->C16:4), Mitochondrial | Coenzyme A [mitochondrion] + Flavin Adenine Dinucleotide Oxidized [mitochondrion] + Water [mitochondrion] + Nicotinamide Adenine Dinucleotide [mitochondrion] + 0.000219595 prot_A0A0G2JER1 [cytoplasm] + 0.00336015 prot_B1AR28 [cytoplasm] + 0.00405221 prot_Q8BMS1 [cytoplasm] + Stearidonoyl Coenzyme A [mitochondrion] -> 4,7,10,13-Hexadecatetraenoyl Coenzyme A [mitochondrion] + Acetyl Coenzyme A [mitochondrion] + Flavin Adenine Dinucleotide Reduced [mitochondrion] + Proton [mitochondrion] + Nicotinamide Adenine Dinucleotide - Reduced [mitochondrion] | several | - | Acadvl and Hadha and Hadhb | -
Fatty Acid Beta Oxidation (C16:4->C16:5), Mitochondrial | 4,7,10,13-Hexadecatetraenoyl Coenzyme A [mitochondrion] + Flavin Adenine Dinucleotide Oxidized [mitochondrion] + 101.989 prot_B1AR28 [cytoplasm] -> Flavin Adenine Dinucleotide Reduced [mitochondrion] + 2,4,7,10,13-Hexadecapentaenoyl Coenzyme A [mitochondrion] | several | - | Acadvl | -
Fatty Acid Beta Oxidation (C16:5->C16:4), Mitochondrial | Proton [mitochondrion] + 2,4,7,10,13-Hexadecapentaenoyl Coenzyme A [mitochondrion] + Nicotinamide Adenine Dinucleotide Phosphate - Reduced [mitochondrion] + 3.09874 prot_Q4FJK0 [cytoplasm] -> 3,7,10,13-Hexadecatetraenoyl Coenzyme A [mitochondrion] + Nicotinamide Adenine Dinucleotide Phosphate [mitochondrion] | several | - | Decr1 | -
Isomerization (C16:4), Mitochondrial | 3,7,10,13-Hexadecatetraenoyl Coenzyme A [mitochondrion] + 0.014322 prot_A0A3Q4EC00 [cytoplasm] -> 2,7,10,13-Hexadecatetraenoyl Coenzyme A [mitochondrion] | several | - | Eci1 | -
Fatty Acid Beta Oxidation (C16:4->C14:3), Mitochondrial | 2,7,10,13-Hexadecatetraenoyl Coenzyme A [mitochondrion] + Coenzyme A [mitochondrion] + Water [mitochondrion] + Nicotinamide Adenine Dinucleotide [mitochondrion] + 0.000219595 prot_A0A0G2JER1 [cytoplasm] + 0.00405221 prot_Q8BMS1 [cytoplasm] -> 5,8,11-Tetradecatrienoyl Coenzyme A [mitochondrion] + Acetyl Coenzyme A [mitochondrion] + Proton [mitochondrion] + Nicotinamide Adenine Dinucleotide - Reduced [mitochondrion] | several | - | Hadha and Hadhb | -
Fatty Acid Beta Oxidation (C14:3->C12:3), Mitochondrial | 5,8,11-Tetradecatrienoyl Coenzyme A [mitochondrion] + Coenzyme A [mitochondrion] + Flavin Adenine Dinucleotide Oxidized [mitochondrion] + Water [mitochondrion] + Nicotinamide Adenine Dinucleotide [mitochondrion] + 0.000219595 prot_A0A0G2JER1 [cytoplasm] + 0.00336015 prot_B1AR28 [cytoplasm] + 0.00405221 prot_Q8BMS1 [cytoplasm] -> 3,6,9-Dodecatrienoyl Coenzyme A [mitochondrion] + Acetyl Coenzyme A [mitochondrion] + Flavin Adenine Dinucleotide Reduced [mitochondrion] + Proton [mitochondrion] + Nicotinamide Adenine Dinucleotide - Reduced [mitochondrion] | several | - | Acadvl and Hadha and Hadhb | -
Isomerization (C12:3), Mitochondrial | 3,6,9-Dodecatrienoyl Coenzyme A [mitochondrion] + 0.014322 prot_A0A3Q4EC00 [cytoplasm] -> 2,6,9-Dodecatrienoyl Coenzyme A [mitochondrion] | several | - | Eci1 | -
Fatty Acid Beta Oxidation (C12:3->C10:2), Mitochondrial | 2,6,9-Dodecatrienoyl Coenzyme A [mitochondrion] + Coenzyme A [mitochondrion] + Water [mitochondrion] + Nicotinamide Adenine Dinucleotide [mitochondrion] + 0.00205032 prot_Q3UKH3 [cytoplasm] + 0.00168931 prot_Q61425 [cytoplasm] + 0.00154275 prot_Q8BH95 [cytoplasm] -> Acetyl Coenzyme A [mitochondrion] + 4,7-Decadienoyl Coenzyme A [mitochondrion] + Proton [mitochondrion] + Nicotinamide Adenine Dinucleotide - Reduced [mitochondrion] | several | - | Echs1 and Hadh and Acaa2 | -
Fatty Acid Beta Oxidation (C10:2->C10:3), Mitochondrial | 4,7-Decadienoyl Coenzyme A [mitochondrion] + Flavin Adenine Dinucleotide Oxidized [mitochondrion] + 0.585018 prot_Q8BJT5 [cytoplasm] -> 2,4,7-Decatrienoyl Coenzyme A [mitochondrion] + Flavin Adenine Dinucleotide Reduced [mitochondrion] | several | - | Acadm | -
Fatty Acid Beta Oxidation (C10:3->C10:2), Mitochondrial | 2,4,7-Decatrienoyl Coenzyme A [mitochondrion] + Proton [mitochondrion] + Nicotinamide Adenine Dinucleotide Phosphate - Reduced [mitochondrion] + 3.09874 prot_Q4FJK0 [cytoplasm] -> 3,7-Decadienoyl Coenzyme A [mitochondrion] + Nicotinamide Adenine Dinucleotide Phosphate [mitochondrion] | several | - | Decr1 | -
Isomerization (C10:2), Mitochondrial | 3,7-Decadienoyl Coenzyme A [mitochondrion] + 0.014322 prot_A0A3Q4EC00 [cytoplasm] -> 2,7-Decadienoyl Coenzyme A [mitochondrion] | several | - | Eci1 | -
Fatty Acid Beta Oxidation (C10:2->C8:1), Mitochondrial | 2,7-Decadienoyl Coenzyme A [mitochondrion] + Coenzyme A [mitochondrion] + Water [mitochondrion] + Nicotinamide Adenine Dinucleotide [mitochondrion] + 0.00205032 prot_Q3UKH3 [cytoplasm] + 0.00168931 prot_Q61425 [cytoplasm] + 0.00154275 prot_Q8BH95 [cytoplasm] -> Acetyl Coenzyme A [mitochondrion] + Proton [mitochondrion] + Nicotinamide Adenine Dinucleotide - Reduced [mitochondrion] + 5-Octenoyl Coenzyme A [mitochondrion] | several | - | Echs1 and Hadh and Acaa2 | -
Fatty Acid Beta Oxidation (C8:1->C6:1), Mitochondrial | Coenzyme A [mitochondrion] + Flavin Adenine Dinucleotide Oxidized [mitochondrion] + Water [mitochondrion] + Nicotinamide Adenine Dinucleotide [mitochondrion] + 5-Octenoyl Coenzyme A [mitochondrion] + 0.00205032 prot_Q3UKH3 [cytoplasm] + 0.00168931 prot_Q61425 [cytoplasm] + 0.00154275 prot_Q8BH95 [cytoplasm] + 0.000954601 prot_Q8BJT5 [cytoplasm] -> Acetyl Coenzyme A [mitochondrion] + Flavin Adenine Dinucleotide Reduced [mitochondrion] + Proton [mitochondrion] + 3-Hexenoyl Coenzyme A [mitochondrion] + Nicotinamide Adenine Dinucleotide - Reduced [mitochondrion] | several | - | Acadm and Echs1 and Hadh and Acaa2 | -
Isomerization (C6:1), Mitochondrial | 3-Hexenoyl Coenzyme A [mitochondrion] + 0.014322 prot_A0A3Q4EC00 [cytoplasm] -> Trans-Hex-2-Enoyl Coenzyme A [mitochondrion] | several | - | Eci1 | -
(S)-Hydroxyhexanoyl Coenzyme A Hydro-Lyase | Water [mitochondrion] + Trans-Hex-2-Enoyl Coenzyme A [mitochondrion] + 0.00154275 prot_Q8BH95 [cytoplasm] + 0.00405221 prot_Q8BMS1 [cytoplasm] + 0.00157104 prot_Q9R0Z4 [cytoplasm] -> 3S-Hydroxy-Hexanoyl Coenzyme A [mitochondrion] | several | - | Hadha and Ehhadh and Echs1 | -
(S)-Hydroxyhexanoyl Coenzyme A:NAD+ Oxidoreductase | 3S-Hydroxy-Hexanoyl Coenzyme A [mitochondrion] + Nicotinamide Adenine Dinucleotide [mitochondrion] + 0.00168931 prot_Q61425 [cytoplasm] + 0.00405221 prot_Q8BMS1 [cytoplasm] + 0.00157104 prot_Q9R0Z4 [cytoplasm] -> 3-Oxo-Hexanoyl Coenzyme A [mitochondrion] + Proton [mitochondrion] + Nicotinamide Adenine Dinucleotide - Reduced [mitochondrion] | several | - | Hadha and Ehhadh and Hadh | -
Acetyl Coenzyme A:Acetyl Coenzyme A C-Acetyltransferase | 3-Oxo-Hexanoyl Coenzyme A [mitochondrion] + Coenzyme A [mitochondrion] + 0.16432 prot_A0A0G2JER1 [cytoplasm] + 1.53423 prot_Q3UKH3 [cytoplasm] -> Acetyl Coenzyme A [mitochondrion] + Butanoyl Coenzyme A [mitochondrion] | several | - | Acaa2 and Hadhb | -
Acetyl Coenzyme A:Acetyl Coenzyme A C-Acetyltransferase | 3-Oxo-Hexanoyl Coenzyme A [mitochondrion] + Coenzyme A [mitochondrion] + 0.00138272 prot_A0A0G2JER1 [cytoplasm] + 0.0135787 prot_Q8VCH0 [cytoplasm] -> Acetyl Coenzyme A [mitochondrion] + Butanoyl Coenzyme A [mitochondrion] | several | - | Hadhb and Acaa1b | -
Enoyl Coenzyme A Hydratase | 8 Coenzyme A [mitochondrion] + 4 Flavin Adenine Dinucleotide Oxidized [mitochondrion] + 8 Water [mitochondrion] + 8 Nicotinamide Adenine Dinucleotide [mitochondrion] + 0.0135787 prot_Q8VCH0 [cytoplasm] + Stearidonoyl Coenzyme A [mitochondrion] -> 9 Acetyl Coenzyme A [mitochondrion] + 4 Flavin Adenine Dinucleotide Reduced [mitochondrion] + 8 Proton [mitochondrion] + 8 Nicotinamide Adenine Dinucleotide - Reduced [mitochondrion] | several | - | Acaa1b | -
Enoyl Coenzyme A Hydratase | 8 Coenzyme A [mitochondrion] + 4 Flavin Adenine Dinucleotide Oxidized [mitochondrion] + 8 Water [mitochondrion] + 8 Nicotinamide Adenine Dinucleotide [mitochondrion] + 0.856732 prot_Q3UKH3 [cytoplasm] + Stearidonoyl Coenzyme A [mitochondrion] -> 9 Acetyl Coenzyme A [mitochondrion] + 4 Flavin Adenine Dinucleotide Reduced [mitochondrion] + 8 Proton [mitochondrion] + 8 Nicotinamide Adenine Dinucleotide - Reduced [mitochondrion] | several | - | Acaa2 | -
Enoyl Coenzyme A Hydratase | 8 Coenzyme A [mitochondrion] + 4 Flavin Adenine Dinucleotide Oxidized [mitochondrion] + 8 Water [mitochondrion] + 8 Nicotinamide Adenine Dinucleotide [mitochondrion] + 0.124808 prot_Q8BTY0 [cytoplasm] + Stearidonoyl Coenzyme A [mitochondrion] -> 9 Acetyl Coenzyme A [mitochondrion] + 4 Flavin Adenine Dinucleotide Reduced [mitochondrion] + 8 Proton [mitochondrion] + 8 Nicotinamide Adenine Dinucleotide - Reduced [mitochondrion] | several | - | Acad9 | -
Enoyl Coenzyme A Hydratase | 8 Coenzyme A [mitochondrion] + 4 Flavin Adenine Dinucleotide Oxidized [mitochondrion] + 8 Water [mitochondrion] + 8 Nicotinamide Adenine Dinucleotide [mitochondrion] + 1.87659 prot_A2AFQ2 [cytoplasm] + Stearidonoyl Coenzyme A [mitochondrion] -> 9 Acetyl Coenzyme A [mitochondrion] + 4 Flavin Adenine Dinucleotide Reduced [mitochondrion] + 8 Proton [mitochondrion] + 8 Nicotinamide Adenine Dinucleotide - Reduced [mitochondrion] | several | - | Hsd17b10 | -
Enoyl Coenzyme A Hydratase | 8 Coenzyme A [mitochondrion] + 4 Flavin Adenine Dinucleotide Oxidized [mitochondrion] + 8 Water [mitochondrion] + 8 Nicotinamide Adenine Dinucleotide [mitochondrion] + 1.82078 prot_B1AR28 [cytoplasm] + Stearidonoyl Coenzyme A [mitochondrion] -> 9 Acetyl Coenzyme A [mitochondrion] + 4 Flavin Adenine Dinucleotide Reduced [mitochondrion] + 8 Proton [mitochondrion] + 8 Nicotinamide Adenine Dinucleotide - Reduced [mitochondrion] | several | - | Acadvl | -
Enoyl Coenzyme A Hydratase | 8 Coenzyme A [mitochondrion] + 4 Flavin Adenine Dinucleotide Oxidized [mitochondrion] + 8 Water [mitochondrion] + 8 Nicotinamide Adenine Dinucleotide [mitochondrion] + 0.00405221 prot_Q8BMS1 [cytoplasm] + Stearidonoyl Coenzyme A [mitochondrion] -> 9 Acetyl Coenzyme A [mitochondrion] + 4 Flavin Adenine Dinucleotide Reduced [mitochondrion] + 8 Proton [mitochondrion] + 8 Nicotinamide Adenine Dinucleotide - Reduced [mitochondrion] | several | - | Hadha | -
Enoyl Coenzyme A Hydratase | 8 Coenzyme A [mitochondrion] + 4 Flavin Adenine Dinucleotide Oxidized [mitochondrion] + 8 Water [mitochondrion] + 8 Nicotinamide Adenine Dinucleotide [mitochondrion] + 71.26 prot_A0A0R4J083 [cytoplasm] + Stearidonoyl Coenzyme A [mitochondrion] -> 9 Acetyl Coenzyme A [mitochondrion] + 4 Flavin Adenine Dinucleotide Reduced [mitochondrion] + 8 Proton [mitochondrion] + 8 Nicotinamide Adenine Dinucleotide - Reduced [mitochondrion] | several | - | Acadl | -
Enoyl Coenzyme A Hydratase | 8 Coenzyme A [mitochondrion] + 4 Flavin Adenine Dinucleotide Oxidized [mitochondrion] + 8 Water [mitochondrion] + 8 Nicotinamide Adenine Dinucleotide [mitochondrion] + 20.0064 prot_Q8BJT5 [cytoplasm] + Stearidonoyl Coenzyme A [mitochondrion] -> 9 Acetyl Coenzyme A [mitochondrion] + 4 Flavin Adenine Dinucleotide Reduced [mitochondrion] + 8 Proton [mitochondrion] + 8 Nicotinamide Adenine Dinucleotide - Reduced [mitochondrion] | several | - | Acadm | -
Enoyl Coenzyme A Hydratase | 8 Coenzyme A [mitochondrion] + 4 Flavin Adenine Dinucleotide Oxidized [mitochondrion] + 8 Water [mitochondrion] + 8 Nicotinamide Adenine Dinucleotide [mitochondrion] + 0.00154275 prot_Q8BH95 [cytoplasm] + Stearidonoyl Coenzyme A [mitochondrion] -> 9 Acetyl Coenzyme A [mitochondrion] + 4 Flavin Adenine Dinucleotide Reduced [mitochondrion] + 8 Proton [mitochondrion] + 8 Nicotinamide Adenine Dinucleotide - Reduced [mitochondrion] | several | - | Echs1 | -
Enoyl Coenzyme A Hydratase | 8 Coenzyme A [mitochondrion] + 4 Flavin Adenine Dinucleotide Oxidized [mitochondrion] + 8 Water [mitochondrion] + 8 Nicotinamide Adenine Dinucleotide [mitochondrion] + 0.282321 prot_A0A0G2JER1 [cytoplasm] + Stearidonoyl Coenzyme A [mitochondrion] -> 9 Acetyl Coenzyme A [mitochondrion] + 4 Flavin Adenine Dinucleotide Reduced [mitochondrion] + 8 Proton [mitochondrion] + 8 Nicotinamide Adenine Dinucleotide - Reduced [mitochondrion] | several | - | Hadhb | -
Enoyl Coenzyme A Hydratase | 8 Coenzyme A [mitochondrion] + 4 Flavin Adenine Dinucleotide Oxidized [mitochondrion] + 8 Water [mitochondrion] + 8 Nicotinamide Adenine Dinucleotide [mitochondrion] + 0.00526876 prot_Q61425 [cytoplasm] + Stearidonoyl Coenzyme A [mitochondrion] -> 9 Acetyl Coenzyme A [mitochondrion] + 4 Flavin Adenine Dinucleotide Reduced [mitochondrion] + 8 Proton [mitochondrion] + 8 Nicotinamide Adenine Dinucleotide - Reduced [mitochondrion] | several | - | Hadh | -
Enoyl Coenzyme A Hydratase | 9 Coenzyme A [mitochondrion] + 4 Flavin Adenine Dinucleotide Oxidized [mitochondrion] + 9 Water [mitochondrion] + 9 Nicotinamide Adenine Dinucleotide [mitochondrion] + 0.0135787 prot_Q8VCH0 [cytoplasm] + Eicosa-5,8,11,14,17-All-Cis-Pentaenoyl Coenzyme A [mitochondrion] -> 10 Acetyl Coenzyme A [mitochondrion] + 4 Flavin Adenine Dinucleotide Reduced [mitochondrion] + 9 Proton [mitochondrion] + 9 Nicotinamide Adenine Dinucleotide - Reduced [mitochondrion] | several | - | Acaa1b | -
Enoyl Coenzyme A Hydratase | 9 Coenzyme A [mitochondrion] + 4 Flavin Adenine Dinucleotide Oxidized [mitochondrion] + 9 Water [mitochondrion] + 9 Nicotinamide Adenine Dinucleotide [mitochondrion] + 1.53423 prot_Q3UKH3 [cytoplasm] + Eicosa-5,8,11,14,17-All-Cis-Pentaenoyl Coenzyme A [mitochondrion] -> 10 Acetyl Coenzyme A [mitochondrion] + 4 Flavin Adenine Dinucleotide Reduced [mitochondrion] + 9 Proton [mitochondrion] + 9 Nicotinamide Adenine Dinucleotide - Reduced [mitochondrion] | several | - | Acaa2 | -